One subsystem of SRR9222001.asm1 (Gibbons-Lab/2021_microbiome_course_data), a genome-scale metabolic model of an organism or community that the file does not name: 3 reactions and 2 genes.
The model file names no subsystems; reactions are grouped by the subsystem or pathway that their identifiers have in BiGG, VMH, KEGG or MetaCyc, so a group may be only a fragment of its pathway.

reaction | equation | compartment | EC | gene rule | PMID
Amidase | Acetamide + H2O -> Acetate + Ammonium | cytosol | 3.5.1.4 | k141_387_77 | -
Choline dehydrogenase | Choline + Nicotinamide adenine dinucleotide -> Betaine aldehyde + H+ + Nicotinamide adenine dinucleotide - reduced | cytosol | 1.1.1.1 | k141_291_577 | -
NH4OH dissociation | H+ + Ammonium hydroxide <-> H2O + Ammonium | cytosol | - | - | -

Genes: k141_387_77, k141_291_577

Subsystem: Other Amino Acid Metabolism